# Cardiolipin Biosynthesis CL(22:6(4Z,7Z,10Z,13Z,16Z,19Z)/20:5(5Z,8Z,11Z,14Z,17Z)/14:0/22:6(4Z,7Z,10Z,13Z,16Z,19Z)) (SMP0252660)

Organism: Homo sapiens
Category: Metabolite Pathway / Metabolic

## Description
Cardiolipin (CL) is an important component of the inner mitochondrial membrane where it constitutes about 20% of the total lipid composition. It is essential for the optimal function of numerous enzymes that are involved in mitochondrial energy metabolism (Wikipedia). Cardiolipin biosynthesis occurs mainly in the mitochondria, but there also exists an alternative synthesis route for CDP-diacylglycerol that takes place in the endoplasmic reticulum. This second route may supplement this pathway. All membrane-localized enzymes are coloured dark green in the image. First, dihydroxyacetone phosphate (or glycerone phosphate) from glycolysis is used by the cytosolic enzyme glycerol-3-phosphate dehydrogenase [NAD(+)] to synthesize sn-glycerol 3-phosphate. Second, the mitochondrial outer membrane enzyme glycerol-3-phosphate acyltransferase esterifies an acyl-group to the sn-1 position of sn-glycerol 3-phosphate to form 1-acyl-sn-glycerol 3-phosphate (lysophosphatidic acid or LPA). Third, the enzyme 1-acyl-sn-glycerol-3-phosphate acyltransferase converts LPA into phosphatidic acid (PA or 1,2-diacyl-sn-glycerol 3-phosphate) by esterifying an acyl-group to the sn-2 position of the glycerol backbone. PA is then transferred to the inner mitochondrial membrane to continue cardiolipin synthesis. Fourth, magnesium-dependent phosphatidate cytidylyltransferase catalyzes the conversion of PA into CDP-diacylglycerol. Fifth, CDP-diacylglycerol--glycerol-3-phosphate 3-phosphatidyltransferase synthesizes phosphatidylglycerophosphate (PGP). Sixth, phosphatidylglycerophosphatase and protein-tyrosine phosphatase dephosphorylates PGP to form phosphatidylglycerol (PG). Last, cardiolipin synthase catalyzes the synthesis of cardiolipin by transferring a phosphatidyl group from a second CDP-diacylglycerol to PG. It requires a divalent metal cation cofactor.

## Proteins
Glycerol-3-phosphate dehydrogenase [NAD(+)], cytoplasmic (GPD1, P21695); 1-Acyl-sn-glycerol-3-phosphate acyltransferase epsilon (AGPAT5, Q9NUQ2); Phosphatidate cytidylyltransferase 2 (CDS2, O95674); CDP-diacylglycerol--glycerol-3-phosphate 3-phosphatidyltransferase, mitochondrial (PGS1, Q32NB8); Phosphatidylglycerophosphatase and protein-tyrosine phosphatase 1 (PTPMT1, Q8WUK0); Cardiolipin synthase (CRLS1, Q9UJA2); Glycerol-3-phosphate acyltransferase

## Genes in the diagram
GPAM

## Metabolites
Coenzyme A; Cytidine monophosphate; Cytidine triphosphate; Dihydroxyacetone phosphate; Docosahexaenoyl-CoA; Eicosapentaenoyl-CoA; Glycerol 3-phosphate; Hydrogen Ion; LysoPA(22:6(4Z,7Z,10Z,13Z,16Z,19Z)/0:0); NAD; NADH; PA(22:6(4Z,7Z,10Z,13Z,16Z,19Z)/20:5(5Z,8Z,11Z,14Z,17Z)); PG(16:0/16:0); Phosphate; Pyrophosphate; Water

## Reactions among these elements
1. Dihydroxyacetone phosphate + NADH => Glycerol 3-phosphate + NAD; catalyst: Glycerol-3-phosphate dehydrogenase [NAD(+)], cytoplasmic (GPD1)
2. Docosahexaenoyl-CoA + Glycerol 3-phosphate => Coenzyme A + LysoPA(22:6(4Z,7Z,10Z,13Z,16Z,19Z)/0:0); catalyst: Glycerol-3-phosphate acyltransferase (GPAM)

## References
PMID 16678169, PMID 21173190, PMID 22409430, PMID 16460752, PMID 24549054, PMID 7772607, PMID 14702039, PMID 17974005